Butanoate metabolism in Glaciecola psychrophila 170
Subsystem of Path2Models BMID000000142663, a genome-scale metabolic model of Glaciecola psychrophila 170. It holds 17 reactions and 28 genes.
The model assigns no subsystems; reactions are grouped by the KEGG pathway of their KEGG reaction, so a group may be only a fragment of its pathway. Arrows are two-way because the pipeline did not curate directions.

1. Butanoyl-CoA:oxygen 2-oxidoreductase, EC 1.3.3.6, 1.3.8.1, 1.3.8.7, 1.3.99.-, 1.3.99.2, 1.3.99.3
   H(+) + crotonoyl-CoA(4-) + FADH2 ⇌ H(+) + butanoyl-CoA + FAD  (intracellular)
   Genes: C427_2504
   KEGG R01175

2. Butanoyl-CoA:(acceptor) 2,3-oxidoreductase, EC 1.3.1.44, 1.3.8.1, 1.3.99.2
   H(+) + NADH(2-) + crotonoyl-CoA(4-) ⇌ butanoyl-CoA + NAD(+)  (intracellular)
   Genes: C427_2504
   KEGG R01171

3. (S)-3-Hydroxybutanoyl-CoA:NAD+ oxidoreductase, EC 1.1.1.157, 1.1.1.211, 1.1.1.35
   H(+) + NADH(2-) + acetoacetyl-CoA(4-) ⇌ (S)-3-hydroxybutanoyl-CoA(4-) + NAD(+)  (intracellular)
   Genes: C427_0297 or C427_1827 or C427_1899 or C427_5358 or C427_3534
   KEGG R01975

4. (S)-3-Hydroxybutanoyl-CoA hydro-lyase, EC 4.2.1.-, 4.2.1.116, 4.2.1.17, 4.2.1.55
   H2O + crotonoyl-CoA(4-) ⇌ (S)-3-hydroxybutanoyl-CoA(4-)  (intracellular)
   Genes: C427_1899 or C427_2667 or C427_3755 or C427_4389 or C427_5358
   KEGG R03026

5. (S)-3-Hydroxybutanoyl-CoA 3-epimerase, EC 5.1.2.3
   (R)-3-hydroxybutanoyl-CoA(4-) ⇌ (S)-3-hydroxybutanoyl-CoA(4-)  (intracellular)
   Genes: C427_1899 or C427_5358
   KEGG R03276

6. (S)-3-Hydroxybutanoyl-CoA:NADP+ oxidoreductase, EC 1.1.1.157, 1.1.1.35
   H(+) + acetoacetyl-CoA(4-) + NADPH ⇌ (S)-3-hydroxybutanoyl-CoA(4-) + NADP(+)  (intracellular)
   Genes: C427_3534 or C427_0297 or C427_1827 or C427_1899 or C427_5358
   KEGG R01976

7. Succinate-semialdehyde:NADP+ oxidoreductase, EC 1.2.1.16, 1.2.1.79
   2 H(+) + succinate(2-) + NADPH ⇌ 4-oxobutanoate + H2O + NADP(+)  (intracellular)
   Genes: C427_4058
   KEGG R00714

8. Succinate-semialdehyde:NAD+ oxidoreductase, EC 1.2.1.16, 1.2.1.24
   2 H(+) + NADH(2-) + succinate(2-) ⇌ 4-oxobutanoate + H2O + NAD(+)  (intracellular)
   Genes: C427_4058
   KEGG R00713

9. (R)-3-Hydroxybutanoate:NAD+ oxidoreductase, EC 1.1.1.30
   (R)-3-hydroxybutanoate + NAD(+) ⇌ H(+) + NADH(2-) + acetoacetate  (intracellular)
   Genes: C427_3171
   KEGG R01361

10. (S)-3-hydroxy-3-methylglutaryl-CoA acetoacetate-lyase (acetyl-CoA-forming), EC 4.1.3.4
   acetoacetate + acetyl-CoA(4-) ⇌ (3S)-3-hydroxy-3-methylglutaryl-CoA(5-)  (intracellular)
   Genes: C427_4031
   KEGG R01360

11. succinyl-CoA:acetoacetate CoA-transferase, EC 2.8.3.5
   acetoacetate + succinyl-CoA(5-) ⇌ acetoacetyl-CoA(4-) + succinate(2-)  (intracellular)
   Genes: C427_3286 or C427_3287
   KEGG R00410

12. Acetyl-CoA:acetyl-CoA C-acetyltransferase, EC 2.3.1.16, 2.3.1.9
   CoA + acetoacetyl-CoA(4-) ⇌ 2 acetyl-CoA(4-)  (intracellular)
   Genes: C427_0296 or C427_1828 or C427_4025
   KEGG R00238

13. Acetyl-CoA:formate C-acetyltransferase, EC 1.97.1.4, 2.3.1.54
   CoA + pyruvate ⇌ acetyl-CoA(4-) + formate  (intracellular)
   Genes: C427_1450 or C427_1451 or C427_1452
   KEGG R00212

14. pyruvate:ferredoxin 2-oxidoreductase (CoA-acetylating), EC 1.2.7.-, 1.2.7.1
   H(+) + CO(2) + reduced ferredoxin + acetyl-CoA(4-) ⇌ CoA + oxidized ferredoxin + pyruvate  (intracellular)
   Genes: C427_1450 or C427_1451 or C427_1452
   KEGG R01196

15. pyruvate:pyruvate acetaldehydetransferase (decarboxylating), EC 2.2.1.6, 4.1.3.18
   H(+) + 2 pyruvate ⇌ CO(2) + 2-acetyllactate  (intracellular)
   Genes: C427_4474 or C427_4475 or C427_4947
   KEGG R00006, R00226

16. L-glutamate 1-carboxy-lyase (4-aminobutanoate-forming), EC 4.1.1.15, 4.1.1.19
   H(+) + L-glutamate ⇌ CO(2) + 4-aminobutanoate  (intracellular)
   Genes: C427_0542
   KEGG R00261

17. Succinate:ubiquinone oxidoreductase, EC 1.3.5.1
   succinate(2-) + Ubiquinone ⇌ Ubiquinol + fumarate(2-)  (intracellular)
   Genes: C427_2223 or C427_2224 or C427_2225 or C427_2226
   KEGG R02164

Genes: C427_2504, C427_0297, C427_1827, C427_1899, C427_5358, C427_3534, C427_2667, C427_3755, C427_4389, C427_0296, C427_1828, C427_4025, C427_4031, C427_3171, C427_3286, C427_3287, C427_4058, C427_0542, C427_4474, C427_4475, C427_4947, C427_1450, C427_1451, C427_1452, C427_2223, C427_2224, C427_2225, C427_2226